Cardiolipin Biosynthesis CL(18:1(9Z)/18:1(9Z)/18:1(9Z)/18:1(9Z)) (SMP0029041, PW029918)

Organism: Homo sapiens
Category: Metabolic

Steps
1. NADH + Dihydroxyacetone phosphate + Hydrogen Ion => NAD + Glycerol 3-phosphate; catalysed by Glycerol-3-phosphate dehydrogenase [NAD(+)], cytoplasmic (GPD1)
2. Oleoyl-CoA + Glycerol 3-phosphate => Coenzyme A + LPA(18:1(9Z)/0:0); catalysed by Glycerol-3-phosphate acyltransferase 1, mitochondrial (GPAM)
3. LPA(18:1(9Z)/0:0) + Oleoyl-CoA => Coenzyme A + PA(18:1(9Z)/18:1(9Z)); catalysed by 1-acyl-sn-glycerol-3-phosphate acyltransferase epsilon (AGPAT5)
4. Cytidine triphosphate + PA(18:1(9Z)/18:1(9Z)) => CDP-DG(18:1(9Z)/18:1(9Z)) + Pyrophosphate; catalysed by Phosphatidate cytidylyltransferase 2 (CDS2); EC 2.7.7.41
5. CDP-DG(18:1(9Z)/18:1(9Z)) + Glycerol 3-phosphate => Cytidine monophosphate + PGP(18:1(9Z)/18:1(9Z)); catalysed by CDP-diacylglycerol--glycerol-3-phosphate 3-phosphatidyltransferase, mitochondrial (PGS1); EC 2.7.8.5
6. Water + PGP(18:1(9Z)/18:1(9Z)) => PG(18:1(9Z)/18:1(9Z)) + Phosphate; catalysed by Phosphatidylglycerophosphatase and protein-tyrosine phosphatase 1 (PTPMT1)
7. CDP-DG(18:1(9Z)/18:1(9Z)) + PG(18:1(9Z)/18:1(9Z)) => Cytidine monophosphate + CL(18:1(9Z)/18:1(9Z)/18:1(9Z)/18:1(9Z)); catalysed by Cardiolipin synthase (CRLS1)

Linked pathways
Glycolysis via Dihydroxyacetone phosphate

Proteins
Phosphatidate cytidylyltransferase 2 (CDS2, O95674); Cardiolipin synthase (CRLS1, Q9UJA2); CDP-diacylglycerol--glycerol-3-phosphate 3-phosphatidyltransferase, mitochondrial (PGS1, Q32NB8); Glycerol-3-phosphate acyltransferase 1, mitochondrial (GPAM, Q9HCL2); Glycerol-3-phosphate dehydrogenase [NAD(+)], cytoplasmic (GPD1, P21695); Phosphatidylglycerophosphatase and protein-tyrosine phosphatase 1 (PTPMT1, Q8WUK0); 1-acyl-sn-glycerol-3-phosphate acyltransferase epsilon (AGPAT5, Q9NUQ2)

Metabolites
CDP-DG(18:1(9Z)/18:1(9Z)); CL(18:1(9Z)/18:1(9Z)/18:1(9Z)/18:1(9Z)); Coenzyme A; Cytidine monophosphate; Cytidine triphosphate; Dihydroxyacetone phosphate; Glycerol 3-phosphate; Hydrogen Ion; LPA(18:1(9Z)/0:0); NAD; NADH; Oleoyl-CoA; PA(18:1(9Z)/18:1(9Z)); PG(18:1(9Z)/18:1(9Z)); PGP(18:1(9Z)/18:1(9Z)); Phosphate; Pyrophosphate; Water

Description
Cardiolipin (CL) is an important component of the inner mitochondrial membrane where it constitutes about 20% of the total lipid composition. It is essential for the optimal function of numerous enzymes that are involved in mitochondrial energy metabolism. (Wikipedia) Cardiolipin biosynthesis occurs mainly in the mitochondria, but there also exists an alternative synthesis route for CDP-diacylglycerol that takes place in the endoplasmic reticulum. This second route may supplement this pathway. All membrane-localized enzymes are coloured dark green in the image. First, dihydroxyacetone phosphate (or glycerone phosphate) from glycolysis is used by the cytosolic enzyme glycerol-3-phosphate dehydrogenase [NAD(+)] to synthesize sn-glycerol 3-phosphate. Second, the mitochondrial outer membrane enzyme glycerol-3-phosphate acyltransferase esterifies an acyl-group to the sn-1 position of sn-glycerol 3-phosphate to form 1-acyl-sn-glycerol 3-phosphate (lysophosphatidic acid or LPA). Third, the enzyme 1-acyl-sn-glycerol-3-phosphate acyltransferase converts LPA into phosphatidic acid (PA or 1,2-diacyl-sn-glycerol 3-phosphate) by esterifying an acyl-group to the sn-2 position of the glycerol backbone. PA is then transferred to the inner mitochondrial membrane to continue cardiolipin synthesis. Fourth, magnesium-dependent phosphatidate cytidylyltransferase catalyzes the conversion of PA into CDP-diacylglycerol. Fifth, CDP-diacylglycerol--glycerol-3-phosphate 3-phosphatidyltransferase synthesizes phosphatidylglycerophosphate (PGP). Sixth, phosphatidylglycerophosphatase and protein-tyrosine phosphatase dephosphorylates PGP to form phosphatidylglycerol (PG). Last, cardiolipin synthase catalyzes the synthesis of cardiolipin by transferring a phosphatidyl group from a second CDP-diacylglycerol to PG. It requires a divalent metal cation cofactor.

References
PMID 16678169, PMID 21173190, PMID 22409430, PMID 18238778, PMID 16460752, PMID 24549054, PMID 7772607, PMID 14702039, PMID 17974005